749219.3 (emmamglass/PATHGENN): Taurine and hypotaurine metabolism
Organism: Moraxella catarrhalis RH4
3 reactions and 5 genes.
The model file names no subsystems; reactions are grouped by the subsystem or pathway that their identifiers have in BiGG, VMH, KEGG or MetaCyc, so a group may be only a fragment of its pathway.
The model names genes by KEGG entries, such as nmd:NMBG2136_1006. These are probably homologs, not this organism's own genes.

1. (5-L-Glutamyl)-Peptide:Taurine 5-Glutamyltransferase, EC 2.3.2.2
   Taurine + (5-L-Glutamyl)-peptide <-> 5-Glutamyl-taurine + Peptide  (cytosol)
   Genes: nmd:NMBG2136_1006 or nmw:NMAA_0824 or ngk:NGK_0941

2. Acetyl-Coa:Phosphate Acetyltransferase, EC 2.3.1.8
   Phosphate + Acetyl-CoA <-> Acetylphosphate + CoA  (cytosol)
   Genes: mct:MCR_1480

3. Acetate Kinase (Ec:2.7.2.1), EC 2.7.2.15
   ATP + Acetate <-> ADP + Acetylphosphate  (cytosol)
   Genes: mct:MCR_1481